One subsystem of 131 (SBRG/bigg_models), a genome-scale metabolic model of an organism or community that the file does not name: 19 reactions and 20 genes.

1. Aspartate kinase, EC 2.7.2.4
   L-Aspartate + ATP ⇌ 4-Phospho-L-aspartate + ADP  (cytosol)
   Genes: EcE24377A_0001 or EcE24377A_4480 or EcE24377A_4572

2. Aspartate-semialdehyde dehydrogenase, EC 1.2.1.11
   Phosphate + NADP+ + L-Aspartate 4-semialdehyde ⇌ 4-Phospho-L-aspartate + H+ + NADPH  (cytosol)
   Genes: EcE24377A_3912

3. L-allo-threonine dehydrogenase, EC 1.1.1.381
   L-Allo-threonine + NADP+ ⇌ H+ + NADPH + L-2-Amino-3-oxobutanoate  (cytosol)
   Genes: EcE24377A_1748

4. L-2-amino-3-oxobutanoate decarboxylation (spontaneous), EC 1.1.1.381
   L-2-Amino-3-oxobutanoate + H+ → CO2 + Aminoacetone  (cytosol)
   Genes: none (spontaneous)

5. Aminopropanol dehydrogenase reversible, EC 1.1.1.75, 2.3.1.37
   H+ + NADH + Aminoacetone ⇌ NAD+ + 1-Aminopropan-2-ol  (cytosol)
   Genes: EcE24377A_4485

6. Homoserine dehydrogenase (NADPH), EC 1.1.1.3
   L-Homoserine + NADP+ ⇌ H+ + NADPH + L-Aspartate 4-semialdehyde  (cytosol)
   Genes: EcE24377A_4480 or EcE24377A_0001

7. Dihydrodipicolinate synthase
   Pyruvate + L-Aspartate 4-semialdehyde → 2,3-Dihydrodipicolinate + 2 H2O + H+  (cytosol)
   Genes: EcE24377A_2760

8. Dihydrodipicolinate reductase (NADPH), EC 1.3.1.26
   H+ + 2,3-Dihydrodipicolinate + NADPH → 2,3,4,5-Tetrahydrodipicolinate + NADP+  (cytosol)
   Genes: EcE24377A_0031

9. Tetrahydrodipicolinate succinylase, EC 2.3.1.117
   H2O + 2,3,4,5-Tetrahydrodipicolinate + Succinyl-CoA → N-Succinyl-2-L-amino-6-oxoheptanedioate + CoA  (cytosol)
   Genes: EcE24377A_0169

10. Succinyldiaminopimelate transaminase, EC 2.6.1.17
   N-Succinyl-LL-2,6-diaminoheptanedioate + 2-Oxoglutarate ⇌ N-Succinyl-2-L-amino-6-oxoheptanedioate + L-Glutamate  (cytosol)
   Genes: EcE24377A_3829

11. Homoserine kinase, EC 2.7.1.39
   L-Homoserine + ATP → O-Phospho-L-homoserine + H+ + ADP  (cytosol)
   Genes: EcE24377A_0002

12. Threonine synthase, EC 4.2.3.1
   O-Phospho-L-homoserine + H2O → L-Threonine + Phosphate  (cytosol)
   Genes: EcE24377A_0003

13. THRAi
   L-Threonine → Glycine + Acetaldehyde  (cytosol)
   Genes: EcE24377A_2836 or EcE24377A_0943

14. Phospho-L-threonine phosphatase (periplasmic), EC 3.1.3
   H2O + L-Threonine O-3-phosphate → L-Threonine + Phosphate  (periplasm)
   Genes: EcE24377A_4607

15. Succinyl-diaminopimelate desuccinylase, EC 3.5.1.18
   H2O + N-Succinyl-LL-2,6-diaminoheptanedioate → LL-2,6-Diaminoheptanedioate + Succinate  (cytosol)
   Genes: EcE24377A_2751

16. Diaminopimelate epimerase, EC 5.1.1.7
   LL-2,6-Diaminoheptanedioate ⇌ meso-2,6-Diaminoheptanedioate  (cytosol)
   Genes: EcE24377A_4328

17. Diaminopimelate decarboxylase, EC 4.1.1.20
   meso-2,6-Diaminoheptanedioate + H+ → CO2 + L-Lysine  (cytosol)
   Genes: EcE24377A_3158

18. Lysine decarboxylase, EC 4.1.1.18
   H+ + L-Lysine → CO2 + 1,5-Diaminopentane  (cytosol)
   Genes: EcE24377A_0190 or EcE24377A_4686

19. THRA2i
   L-Allo-threonine → Glycine + Acetaldehyde  (cytosol)
   Genes: EcE24377A_2836 or EcE24377A_0943

Genes: EcE24377A_4485, EcE24377A_3912, EcE24377A_0001, EcE24377A_4480, EcE24377A_4572, EcE24377A_1748, EcE24377A_3158, EcE24377A_4328, EcE24377A_0031, EcE24377A_2760, EcE24377A_0002, EcE24377A_0190, EcE24377A_4686, EcE24377A_4607, EcE24377A_2751, EcE24377A_3829, EcE24377A_0169, EcE24377A_2836, EcE24377A_0943, EcE24377A_0003

Subsystem: Threonine and Lysine Metabolism